Valine, leucine and isoleucine biosynthesis - Vibrio sp. HB236076
KEGG pathway vih00290
Organism: Vibrio sp. HB236076 (Prokaryotes > Bacteria > other Gammaproteobacteria > Vibrio)
The steps and any description are KEGG's general ones. This genome's genes are matched to them by orthology.
Only part of this genome's gene assignments is listed here.
Class: Metabolism > Amino acid metabolism

Valine/isoleucine biosynthesis, pyruvate => valine / 2-oxobutanoate => isoleucine (module M00019, complete in this genome)
(1) Pyruvate => (S)-2-Acetolactate. (S)-2-Acetolactate + CO2 <=> 2 Pyruvate (R00226, EC 2.2.1.6). Catalysed by acetolactate synthase I/III small subunit: ilvN (AB0763_02870); acetolactate synthase II small subunit: ilvM (AB0763_13160).
(2) (S)-2-Acetolactate <=> 3-Hydroxy-3-methyl-2-oxobutanoic acid (R05071, EC 1.1.1.86). Catalysed by ketol-acid reductoisomerase: ilvC (AB0763_00160).
(3) 3-Hydroxy-3-methyl-2-oxobutanoic acid <=> (R)-2,3-Dihydroxy-3-methylbutanoate. (R)-2,3-Dihydroxy-3-methylbutanoate + NADP+ <=> 3-Hydroxy-3-methyl-2-oxobutanoic acid + NADPH + H+ (R04440, EC 1.1.1.86). Catalysed by ketol-acid reductoisomerase: ilvC.
- Alternative to steps 2-3: (S)-2-Acetolactate => (R)-2,3-Dihydroxy-3-methylbutanoate. (R)-2,3-Dihydroxy-3-methylbutanoate + NADP+ <=> (S)-2-Acetolactate + NADPH + H+ (R04439, EC 1.1.1.86). Catalysed by ketol-acid reductoisomerase: ilvC.
(4) (R)-2,3-Dihydroxy-3-methylbutanoate => 3-Methyl-2-oxobutanoic acid. (R)-2,3-Dihydroxy-3-methylbutanoate <=> 3-Methyl-2-oxobutanoic acid + H2O (R04441, EC 4.2.1.9). Catalysed by dihydroxy-acid dehydratase: ilvD (AB0763_13170).
(5) 3-Methyl-2-oxobutanoic acid => L-Valine. Reaction R01214.
(6) New starting compound: 2-Oxobutanoate => (S)-2-Aceto-2-hydroxybutanoate. Pyruvate + 2-Oxobutanoate <=> (S)-2-Aceto-2-hydroxybutanoate + CO2 (R08648, EC 2.2.1.6). Catalysed by acetolactate synthase I/III small subunit: ilvN; acetolactate synthase II small subunit: ilvM.
(7) (S)-2-Aceto-2-hydroxybutanoate <=> (R)-3-Hydroxy-3-methyl-2-oxopentanoate (R05069, EC 1.1.1.86). Catalysed by ketol-acid reductoisomerase: ilvC.
(8) (R)-3-Hydroxy-3-methyl-2-oxopentanoate <=> (R)-2,3-Dihydroxy-3-methylpentanoate. (R)-2,3-Dihydroxy-3-methylpentanoate + NADP+ <=> (R)-3-Hydroxy-3-methyl-2-oxopentanoate + NADPH + H+ (R05068, EC 1.1.1.86). Catalysed by ketol-acid reductoisomerase: ilvC.
(9) (R)-2,3-Dihydroxy-3-methylpentanoate => (S)-3-Methyl-2-oxopentanoic acid. (R)-2,3-Dihydroxy-3-methylpentanoate <=> (S)-3-Methyl-2-oxopentanoic acid + H2O (R05070, EC 4.2.1.9). Catalysed by dihydroxy-acid dehydratase: ilvD.
(10) (S)-3-Methyl-2-oxopentanoic acid => L-Isoleucine. Reaction R02199.

Leucine biosynthesis, 2-oxoisovalerate => 2-oxoisocaproate (module M00432, complete in this genome)
(1) 3-Methyl-2-oxobutanoic acid + Acetyl-CoA => alpha-Isopropylmalate. alpha-Isopropylmalate + CoA <=> Acetyl-CoA + 3-Methyl-2-oxobutanoic acid + H2O (R01213, EC 2.3.3.13). Catalysed by 2-isopropylmalate synthase: leuA (AB0763_02825).
(2) alpha-Isopropylmalate <=> (2R,3S)-3-Isopropylmalate. alpha-Isopropylmalate <=> 2-Isopropylmaleate + H2O (R03968, EC 4.2.1.33). Catalysed by 3-isopropylmalate/(R)-2-methylmalate dehydratase large subunit: leuC (AB0763_02815); 3-isopropylmalate/(R)-2-methylmalate dehydratase small subunit: leuD (AB0763_02810). Then: (2R,3S)-3-Isopropylmalate <=> 2-Isopropylmaleate + H2O (R04001, EC 4.2.1.33). Catalysed by 3-isopropylmalate/(R)-2-methylmalate dehydratase large subunit: leuC; 3-isopropylmalate/(R)-2-methylmalate dehydratase small subunit: leuD.
(3) (2R,3S)-3-Isopropylmalate => 4-Methyl-2-oxopentanoate. (2R,3S)-3-Isopropylmalate + NAD+ <=> (2S)-2-Isopropyl-3-oxosuccinate + NADH + H+ (R04426, EC 1.1.1.85). Catalysed by 3-isopropylmalate dehydrogenase: leuB (AB0763_02820). Then: 4-Methyl-2-oxopentanoate + CO2 <=> (2S)-2-Isopropyl-3-oxosuccinate (R01652). Non-enzymatic.

Isoleucine biosynthesis, pyruvate => 2-oxobutanoate (module M00535, partly present)
(1) Pyruvate => (R)-2-Methylmalate. Reaction R07399.
(2) (R)-2-Methylmalate => 2-Methylmaleate. (R)-2-Methylmalate <=> 2-Methylmaleate + H2O (R03896, EC 4.2.1.35). Catalysed by 3-isopropylmalate/(R)-2-methylmalate dehydratase large subunit: leuC; 3-isopropylmalate/(R)-2-methylmalate dehydratase small subunit: leuD.
(3) 2-Methylmaleate => D-erythro-3-Methylmalate. 2-Methylmaleate + H2O <=> D-erythro-3-Methylmalate (R03898, EC 4.2.1.35). Catalysed by 3-isopropylmalate/(R)-2-methylmalate dehydratase large subunit: leuC; 3-isopropylmalate/(R)-2-methylmalate dehydratase small subunit: leuD.
(4) D-erythro-3-Methylmalate => 2-Oxobutanoate. 2-Oxobutanoate + CO2 + NADH + H+ <=> D-erythro-3-Methylmalate + NAD+ (R00994, EC 1.1.1.85). Catalysed by 3-isopropylmalate dehydrogenase: leuB.

Further reactions
- L-Threonine => 2-Oxobutanoate. L-Threonine <=> 2-Oxobutanoate + Ammonia (R00996, EC 4.3.1.19). Catalysed by threonine dehydratase: ilvA (AB0763_13175).

Modules complete in this genome
- Valine/isoleucine biosynthesis, pyruvate => valine / 2-oxobutanoate => isoleucine (M00019)
- Isoleucine biosynthesis, threonine => 2-oxobutanoate => isoleucine (M00570)
- Leucine biosynthesis, 2-oxoisovalerate => 2-oxoisocaproate (M00432)
